# Fatty acid biosynthesis - Pseudomonas putida KT2440
KEGG pathway ppu00061
Organism: Pseudomonas putida KT2440 (Prokaryotes > Bacteria > other Gammaproteobacteria > Pseudomonas)
The steps and any description are KEGG's general ones. This genome's genes are matched to them by orthology.
Class: Metabolism > Lipid metabolism

## Fatty acid biosynthesis, elongation (module M00083, complete in this genome)
1. Acetyl-[acyl-carrier protein] + Malonyl-[acyl-carrier protein] => Acetoacetyl-[acp]. Acetyl-[acyl-carrier protein] + Malonyl-[acyl-carrier protein] <=> Acetoacetyl-[acp] + CO2 + Acyl-carrier protein (R04355, EC 2.3.1.179, 2.3.1.41). Catalysed by 3-oxoacyl-[acyl-carrier-protein] synthase I: fabB (PP_4175); 3-oxoacyl-[acyl-carrier-protein] synthase II: fabF (PP_1916), PP_3303.
2. Acetoacetyl-[acp] <=> (3R)-3-Hydroxybutanoyl-[acyl-carrier protein]. (3R)-3-Hydroxybutanoyl-[acyl-carrier protein] + NADP+ <=> Acetoacetyl-[acp] + NADPH + H+ (R04533, EC 1.1.1.100). Catalysed by 3-oxoacyl-[acyl-carrier protein] reductase: PP_0581, PP_1852, fabG (PP_1914), PP_2540, PP_2783.
3. (3R)-3-Hydroxybutanoyl-[acyl-carrier protein] <=> But-2-enoyl-[acyl-carrier protein]. (3R)-3-Hydroxybutanoyl-[acyl-carrier protein] <=> But-2-enoyl-[acyl-carrier protein] + H2O (R04428, EC 4.2.1.59). Catalysed by 3-hydroxyacyl-[acyl-carrier protein] dehydratase / trans-2-decenoyl-[acyl-carrier protein] isomerase: fabA (PP_4174); 3-hydroxyacyl-[acyl-carrier-protein] dehydratase: fabZ (PP_1602).
4. But-2-enoyl-[acyl-carrier protein] <=> Butyryl-[acp]. Butyryl-[acp] + NAD+ <=> But-2-enoyl-[acyl-carrier protein] + NADH + H+ (R04429, EC 1.3.1.9). Catalysed by enoyl-[acyl-carrier protein] reductase / trans-2-enoyl-CoA reductase (NAD+): PP_4635.
5. Butyryl-[acp] + Malonyl-[acyl-carrier protein] => 3-Oxohexanoyl-[acp]. Butyryl-[acp] + Malonyl-[acyl-carrier protein] <=> 3-Oxohexanoyl-[acp] + CO2 + Acyl-carrier protein (R04952, EC 2.3.1.179, 2.3.1.41). Catalysed by 3-oxoacyl-[acyl-carrier-protein] synthase I: fabB; 3-oxoacyl-[acyl-carrier-protein] synthase II: fabF, PP_3303.
6. 3-Oxohexanoyl-[acp] <=> (3R)-3-Hydroxyhexanoyl-[acyl-carrier protein]. (3R)-3-Hydroxyhexanoyl-[acyl-carrier protein] + NADP+ <=> 3-Oxohexanoyl-[acp] + NADPH + H+ (R04953, EC 1.1.1.100). Catalysed by 3-oxoacyl-[acyl-carrier protein] reductase: PP_0581, PP_1852, fabG, PP_2540, PP_2783.
7. (3R)-3-Hydroxyhexanoyl-[acyl-carrier protein] <=> trans-Hex-2-enoyl-[acp]. (3R)-3-Hydroxyhexanoyl-[acyl-carrier protein] <=> trans-Hex-2-enoyl-[acp] + H2O (R04954, EC 4.2.1.59). Catalysed by 3-hydroxyacyl-[acyl-carrier protein] dehydratase / trans-2-decenoyl-[acyl-carrier protein] isomerase: fabA; 3-hydroxyacyl-[acyl-carrier-protein] dehydratase: fabZ.
8. trans-Hex-2-enoyl-[acp] <=> Hexanoyl-[acp]. Hexanoyl-[acp] + NAD+ <=> trans-Hex-2-enoyl-[acp] + NADH + H+ (R04955, EC 1.3.1.9). Catalysed by enoyl-[acyl-carrier protein] reductase / trans-2-enoyl-CoA reductase (NAD+): PP_4635.
9. Hexanoyl-[acp] + Malonyl-[acyl-carrier protein] => 3-Oxooctanoyl-[acp]. Hexanoyl-[acp] + Malonyl-[acyl-carrier protein] <=> 3-Oxooctanoyl-[acp] + CO2 + Acyl-carrier protein (R04957, EC 2.3.1.179, 2.3.1.41). Catalysed by 3-oxoacyl-[acyl-carrier-protein] synthase I: fabB; 3-oxoacyl-[acyl-carrier-protein] synthase II: fabF, PP_3303.
10. 3-Oxooctanoyl-[acp] <=> (3R)-3-Hydroxyoctanoyl-[acyl-carrier protein]. (3R)-3-Hydroxyoctanoyl-[acyl-carrier protein] + NADP+ <=> 3-Oxooctanoyl-[acp] + NADPH + H+ (R04536, EC 1.1.1.100). Catalysed by 3-oxoacyl-[acyl-carrier protein] reductase: PP_0581, PP_1852, fabG, PP_2540, PP_2783.
11. (3R)-3-Hydroxyoctanoyl-[acyl-carrier protein] <=> trans-Oct-2-enoyl-[acp]. (3R)-3-Hydroxyoctanoyl-[acyl-carrier protein] <=> trans-Oct-2-enoyl-[acp] + H2O (R04537, EC 4.2.1.59). Catalysed by 3-hydroxyacyl-[acyl-carrier protein] dehydratase / trans-2-decenoyl-[acyl-carrier protein] isomerase: fabA; 3-hydroxyacyl-[acyl-carrier-protein] dehydratase: fabZ.
12. trans-Oct-2-enoyl-[acp] <=> Octanoyl-[acp]. Octanoyl-[acp] + NAD+ <=> trans-Oct-2-enoyl-[acp] + NADH + H+ (R04958, EC 1.3.1.9). Catalysed by enoyl-[acyl-carrier protein] reductase / trans-2-enoyl-CoA reductase (NAD+): PP_4635.
13. Octanoyl-[acp] + Malonyl-[acyl-carrier protein] => 3-Oxodecanoyl-[acp]. Octanoyl-[acp] + Malonyl-[acyl-carrier protein] <=> 3-Oxodecanoyl-[acp] + CO2 + Acyl-carrier protein (R04960, EC 2.3.1.179, 2.3.1.41). Catalysed by 3-oxoacyl-[acyl-carrier-protein] synthase I: fabB; 3-oxoacyl-[acyl-carrier-protein] synthase II: fabF, PP_3303.
14. 3-Oxodecanoyl-[acp] <=> (3R)-3-Hydroxydecanoyl-[acyl-carrier protein]. (3R)-3-Hydroxydecanoyl-[acyl-carrier protein] + NADP+ <=> 3-Oxodecanoyl-[acp] + NADPH (R04534, EC 1.1.1.100). Catalysed by 3-oxoacyl-[acyl-carrier protein] reductase: PP_0581, PP_1852, fabG, PP_2540, PP_2783.
15. (3R)-3-Hydroxydecanoyl-[acyl-carrier protein] <=> trans-Dec-2-enoyl-[acp]. (3R)-3-Hydroxydecanoyl-[acyl-carrier protein] <=> trans-Dec-2-enoyl-[acp] + H2O (R04535, EC 4.2.1.59). Catalysed by 3-hydroxyacyl-[acyl-carrier protein] dehydratase / trans-2-decenoyl-[acyl-carrier protein] isomerase: fabA; 3-hydroxyacyl-[acyl-carrier-protein] dehydratase: fabZ.
16. trans-Dec-2-enoyl-[acp] <=> Decanoyl-[acp]. Decanoyl-[acp] + NAD+ <=> trans-Dec-2-enoyl-[acp] + NADH + H+ (R04961, EC 1.3.1.9). Catalysed by enoyl-[acyl-carrier protein] reductase / trans-2-enoyl-CoA reductase (NAD+): PP_4635.
17. Decanoyl-[acp] + Malonyl-[acyl-carrier protein] => 3-Oxododecanoyl-[acp]. Decanoyl-[acp] + Malonyl-[acyl-carrier protein] <=> 3-Oxododecanoyl-[acp] + CO2 + Acyl-carrier protein (R04963, EC 2.3.1.179, 2.3.1.41). Catalysed by 3-oxoacyl-[acyl-carrier-protein] synthase I: fabB; 3-oxoacyl-[acyl-carrier-protein] synthase II: fabF, PP_3303.
18. 3-Oxododecanoyl-[acp] <=> (3R)-3-Hydroxydodecanoyl-[acyl-carrier protein]. (3R)-3-Hydroxydodecanoyl-[acyl-carrier protein] + NADP+ <=> 3-Oxododecanoyl-[acp] + NADPH + H+ (R04964, EC 1.1.1.100). Catalysed by 3-oxoacyl-[acyl-carrier protein] reductase: PP_0581, PP_1852, fabG, PP_2540, PP_2783.
19. (3R)-3-Hydroxydodecanoyl-[acyl-carrier protein] <=> trans-Dodec-2-enoyl-[acp]. (3R)-3-Hydroxydodecanoyl-[acyl-carrier protein] <=> trans-Dodec-2-enoyl-[acp] + H2O (R04965, EC 4.2.1.59). Catalysed by 3-hydroxyacyl-[acyl-carrier protein] dehydratase / trans-2-decenoyl-[acyl-carrier protein] isomerase: fabA; 3-hydroxyacyl-[acyl-carrier-protein] dehydratase: fabZ.
20. trans-Dodec-2-enoyl-[acp] <=> Dodecanoyl-[acyl-carrier protein]. Dodecanoyl-[acyl-carrier protein] + NAD+ <=> trans-Dodec-2-enoyl-[acp] + NADH + H+ (R04724, EC 1.3.1.9). Catalysed by enoyl-[acyl-carrier protein] reductase / trans-2-enoyl-CoA reductase (NAD+): PP_4635.
21. Dodecanoyl-[acyl-carrier protein] + Malonyl-[acyl-carrier protein] => 3-Oxotetradecanoyl-[acp]. Dodecanoyl-[acyl-carrier protein] + Malonyl-[acyl-carrier protein] <=> 3-Oxotetradecanoyl-[acp] + CO2 + Acyl-carrier protein (R04726, EC 2.3.1.179, 2.3.1.41). Catalysed by 3-oxoacyl-[acyl-carrier-protein] synthase I: fabB; 3-oxoacyl-[acyl-carrier-protein] synthase II: fabF, PP_3303.
22. 3-Oxotetradecanoyl-[acp] <=> (3R)-3-Hydroxytetradecanoyl-[acyl-carrier protein]. (3R)-3-Hydroxytetradecanoyl-[acyl-carrier protein] + NADP+ <=> 3-Oxotetradecanoyl-[acp] + NADPH + H+ (R04566, EC 1.1.1.100). Catalysed by 3-oxoacyl-[acyl-carrier protein] reductase: PP_0581, PP_1852, fabG, PP_2540, PP_2783.
23. (3R)-3-Hydroxytetradecanoyl-[acyl-carrier protein] <=> trans-Tetradec-2-enoyl-[acp]. (3R)-3-Hydroxytetradecanoyl-[acyl-carrier protein] <=> trans-Tetradec-2-enoyl-[acp] + H2O (R04568, EC 4.2.1.59). Catalysed by 3-hydroxyacyl-[acyl-carrier protein] dehydratase / trans-2-decenoyl-[acyl-carrier protein] isomerase: fabA; 3-hydroxyacyl-[acyl-carrier-protein] dehydratase: fabZ.
24. trans-Tetradec-2-enoyl-[acp] <=> Tetradecanoyl-[acp]. Tetradecanoyl-[acp] + NAD+ <=> trans-Tetradec-2-enoyl-[acp] + NADH + H+ (R04966, EC 1.3.1.9). Catalysed by enoyl-[acyl-carrier protein] reductase / trans-2-enoyl-CoA reductase (NAD+): PP_4635.
25. Tetradecanoyl-[acp] + Malonyl-[acyl-carrier protein] => 3-Oxohexadecanoyl-[acp]. Tetradecanoyl-[acp] + Malonyl-[acyl-carrier protein] <=> 3-Oxohexadecanoyl-[acp] + CO2 + Acyl-carrier protein (R04968, EC 2.3.1.179, 2.3.1.41). Catalysed by 3-oxoacyl-[acyl-carrier-protein] synthase I: fabB; 3-oxoacyl-[acyl-carrier-protein] synthase II: fabF, PP_3303.
26. 3-Oxohexadecanoyl-[acp] <=> (3R)-3-Hydroxypalmitoyl-[acyl-carrier protein]. (3R)-3-Hydroxypalmitoyl-[acyl-carrier protein] + NADP+ <=> 3-Oxohexadecanoyl-[acp] + NADPH + H+ (R04543, EC 1.1.1.100). Catalysed by 3-oxoacyl-[acyl-carrier protein] reductase: PP_0581, PP_1852, fabG, PP_2540, PP_2783.
27. (3R)-3-Hydroxypalmitoyl-[acyl-carrier protein] <=> trans-Hexadec-2-enoyl-[acp]. (3R)-3-Hydroxypalmitoyl-[acyl-carrier protein] <=> trans-Hexadec-2-enoyl-[acp] + H2O (R04544, EC 4.2.1.59). Catalysed by 3-hydroxyacyl-[acyl-carrier protein] dehydratase / trans-2-decenoyl-[acyl-carrier protein] isomerase: fabA; 3-hydroxyacyl-[acyl-carrier-protein] dehydratase: fabZ.
28. trans-Hexadec-2-enoyl-[acp] <=> Hexadecanoyl-[acp]. Hexadecanoyl-[acp] + NAD+ <=> trans-Hexadec-2-enoyl-[acp] + NADH + H+ (R04969, EC 1.3.1.9). Catalysed by enoyl-[acyl-carrier protein] reductase / trans-2-enoyl-CoA reductase (NAD+): PP_4635.

## Fatty acid biosynthesis, initiation (module M00082, complete in this genome)
1. Acetyl-CoA <=> Malonyl-CoA. ATP + Acetyl-CoA + HCO3- <=> ADP + Orthophosphate + Malonyl-CoA (R00742, EC 6.4.1.2). Catalysed by acetyl-CoA carboxylase, biotin carboxylase subunit: accC (PP_0558); acetyl-CoA carboxylase carboxyl transferase subunit alpha: accA (PP_1607); acetyl-CoA carboxylase carboxyl transferase subunit beta: accD (PP_1996); acetyl-CoA carboxylase biotin carboxyl carrier protein: accB (PP_0559).
2. Malonyl-CoA => Malonyl-[acyl-carrier protein]. Malonyl-CoA + Acyl-carrier protein <=> CoA + Malonyl-[acyl-carrier protein] (R01626, EC 2.3.1.39). Catalysed by [acyl-carrier-protein] S-malonyltransferase: fabD (PP_1913).
3. From the substrate of step 1: Acetyl-CoA => Acetyl-[acyl-carrier protein]. Reaction R01624. No gene is listed for this step.
4. Acetyl-[acyl-carrier protein] + Malonyl-[acyl-carrier protein] => Acetoacetyl-[acp]. Reaction R04355 (fabB, fabF, PP_3303), as in step 1 of module M00083.
  Alternative to steps 3-4: Acetyl-CoA + Malonyl-[acyl-carrier protein] => Acetoacetyl-[acp]. Acetyl-CoA + Malonyl-[acyl-carrier protein] <=> Acetoacetyl-[acp] + CoA + CO2 (R10707, EC 2.3.1.180). Catalysed by 3-oxoacyl-[acyl-carrier-protein] synthase III: PP_4379.

## Further reactions
  Hexadecanoic acid => Palmitoyl-CoA. ATP + Hexadecanoic acid + CoA <=> AMP + Palmitoyl-CoA + Diphosphate (R01280, EC 6.2.1.3). Catalysed by long-chain-fatty-acid---CoA ligase: fadD-I (PP_4549), fadD-II (PP_4550).
  Acyl-[acyl-carrier protein] + Malonyl-[acyl-carrier protein] => 3-Oxoacyl-[acyl-carrier protein]. Acyl-[acyl-carrier protein] + Malonyl-[acyl-carrier protein] <=> 3-Oxoacyl-[acyl-carrier protein] + CO2 + Acyl-carrier protein (R02768, EC 2.3.1.179, 2.3.1.41). Catalysed by 3-oxoacyl-[acyl-carrier-protein] synthase I: fabB; 3-oxoacyl-[acyl-carrier-protein] synthase II: fabF, PP_3303.
  3-Oxoacyl-[acyl-carrier protein] <=> (3R)-3-Hydroxyacyl-[acyl-carrier protein]. (3R)-3-Hydroxyacyl-[acyl-carrier protein] + NADP+ <=> 3-Oxoacyl-[acyl-carrier protein] + NADPH + H+ (R02767, EC 1.1.1.100). Catalysed by 3-oxoacyl-[acyl-carrier protein] reductase: PP_0581, PP_1852, fabG, PP_2540, PP_2783.
  (3R)-3-Hydroxyacyl-[acyl-carrier protein] <=> trans-2,3-Dehydroacyl-[acyl-carrier protein]. (3R)-3-Hydroxyacyl-[acyl-carrier protein] <=> trans-2,3-Dehydroacyl-[acyl-carrier protein] + H2O (R10208, EC 4.2.1.59). Catalysed by 3-hydroxyacyl-[acyl-carrier protein] dehydratase / trans-2-decenoyl-[acyl-carrier protein] isomerase: fabA; 3-hydroxyacyl-[acyl-carrier-protein] dehydratase: fabZ.
  trans-2,3-Dehydroacyl-[acyl-carrier protein] <=> Acyl-[acyl-carrier protein]. Acyl-[acyl-carrier protein] + NAD+ <=> trans-2,3-Dehydroacyl-[acyl-carrier protein] + NADH + H+ (R01403, EC 1.3.1.9). Catalysed by enoyl-[acyl-carrier protein] reductase / trans-2-enoyl-CoA reductase (NAD+): PP_4635.
  Hexadecanoyl-[acp] + Malonyl-[acyl-carrier protein] => 3-Oxostearoyl-[acp]. Hexadecanoyl-[acp] + Malonyl-[acyl-carrier protein] <=> 3-Oxostearoyl-[acp] + Acyl-carrier protein + CO2 (R07762, EC 2.3.1.179, 2.3.1.41). Catalysed by 3-oxoacyl-[acyl-carrier-protein] synthase I: fabB; 3-oxoacyl-[acyl-carrier-protein] synthase II: fabF, PP_3303.
  3-Oxostearoyl-[acp] <=> (3R)-3-Hydroxyoctadecanoyl-[acyl-carrier protein]. 3-Oxostearoyl-[acp] + NADPH + H+ <=> (3R)-3-Hydroxyoctadecanoyl-[acyl-carrier protein] + NADP+ (R07763, EC 1.1.1.100). Catalysed by 3-oxoacyl-[acyl-carrier protein] reductase: PP_0581, PP_1852, fabG, PP_2540, PP_2783.
  (3R)-3-Hydroxyoctadecanoyl-[acyl-carrier protein] <=> (2E)-Octadecenoyl-[acp]. (3R)-3-Hydroxyoctadecanoyl-[acyl-carrier protein] <=> (2E)-Octadecenoyl-[acp] + H2O (R07764, EC 2.3.1.-, 4.2.1.-). Catalysed by 3-hydroxyacyl-[acyl-carrier-protein] dehydratase: fabZ.
  trans-Dec-2-enoyl-[acp] <=> cis-Dec-3-enoyl-[acp] (R07639, EC 5.3.3.14). Catalysed by 3-hydroxyacyl-[acyl-carrier protein] dehydratase / trans-2-decenoyl-[acyl-carrier protein] isomerase: fabA.
  Long-chain fatty acid => Long-chain acyl-CoA. ATP + Long-chain fatty acid + CoA <=> AMP + Diphosphate + Long-chain acyl-CoA (R00390, EC 6.2.1.3). Catalysed by long-chain-fatty-acid---CoA ligase: fadD-I, fadD-II.

## Other genes on the map
  acpP (PP_1915): acyl carrier protein [K02078]

## Modules complete in this genome
  beta-Oxidation, acyl-CoA synthesis (M00086)
  Fatty acid biosynthesis, initiation (M00082)
  Fatty acid biosynthesis, elongation (M00083)
